Gut microbiome atlas model msp_0134: One carbon pool by folate
Organism: Megamonas funiformis == rupellensis (metagenomic species pangenome msp_0134)
12 reactions.
The model file names no subsystems; reactions are grouped by the subsystem or pathway that their identifiers have in BiGG, VMH, KEGG or MetaCyc, so a group may be only a fragment of its pathway.

reaction | equation | compartment | EC | gene rule | PMID
5,10-methylenetetrahydrofolate:NADP+ oxidoreductase | NADP + 5-10-Methylenetetrahydrofolate <=> NADPH + 5-10-Methenyltetrahydrofolate | cytosol | 1.5.1.5 | - | -
5,10-Methenyltetrahydrofolate 5-hydrolase(decyclizing) | H2O + 5-10-Methenyltetrahydrofolate <=> H+ + 10-Formyltetrahydrofolate | cytosol | 3.5.4.9, 6.3.4.3 | - | -
10-Formyltetrahydrofolate:L-methionyl-tRNA N-formyltransferase | 10-Formyltetrahydrofolate + L-Methionyl-tRNA => H+ + Tetrahydrofolate + N-Formylmethionyl-tRNA | cytosol | 2.1.2.9 | - | -
Formate:tetrahydrofolate ligase (ADP-forming) | ATP + Formate + Tetrahydrofolate => ADP + Phosphate + 10-Formyltetrahydrofolate | cytosol | 3.5.4.9, 6.3.4.3 | - | -
5,6,7,8-Tetrahydrofolate:NAD+ oxidoreductase | 2 NAD + Tetrahydrofolate <=> 2 NADH + 2 H+ + Folate | cytosol | 1.5.1.3 | - | -
S-Aminomethyldihydrolipoylprotein:(6S)-tetrahydrofolate | H2O + 5-10-Methenyltetrahydrofolate <=> H+ + 5-Formyltetrahydrofolate | cytosol | 2.1.2.10 | - | -
5-Formyltetrahydrofolate cyclo-ligase (ADP-forming) | ATP + 5-Formyltetrahydrofolate => ADP + Phosphate + 5-10-Methenyltetrahydrofolate | cytosol | 6.3.3.2 | - | -
rxn03005 | H2O + 5-10-Methenyltetrahydrofolate + GAR => 2 H+ + Tetrahydrofolate + N-Formyl-GAR | cytosol | 2.1.2.2 | - | -
5-Formyltetrahydrofolate:L-glutamate N-formiminotransferase | L-Glutamate + 5-Formyltetrahydrofolate => H+ + Tetrahydrofolate + N-Formyl-L-glutamate | cytosol | 2.1.2.5 | - | -
5-methyltetrahydrofolate:NADP+ oxidoreductase | NADPH + H+ + 5-10-Methylenetetrahydrofolate => NADP + 5-Methyltetrahydrofolate | cytosol | 1.5.1.20, 1.7.99.5 | - | -
5-Formiminotetrahydrofolate ammonia-lyase (cyclizing) | 2 H+ + 5-Formiminotetrahydrofolate => NH3 + 5-10-Methenyltetrahydrofolate | cytosol | 4.3.1.4 | - | -
5-methyltetrahydrofolate:NAD+ oxidoreductase | NADH + H+ + 5-10-Methylenetetrahydrofolate => NAD + 5-Methyltetrahydrofolate | cytosol | 1.5.1.20 | - | -